AGORA2 Escherichia coli P0299438 10, a genome-scale metabolic model of Escherichia coli P0299438 10: subsystems with one or two reactions

Carbon fixation pathways in prokaryotes
1. 3-Hydroxypropionyl-CoA hydro-lyase (3HPCOAHL)
   3-hydroxypropanoyl-CoA(4-) <=> H2O + acryloyl-CoA(4-)  (cytosol)
   Genes: ECP029943810_RS21275 or ECP029943810_RS13185

Benzoate degradation
1. 3-oxoadipyl-CoA thiolase (3OXCOAT), EC 2.3.1.174
   CoA + 3-Oxoadipyl-CoA => Acetyl-CoA + Succinyl-CoA  (cytosol)

Aminobenzoate degradation
1. 4-Nitrophenyl phosphate phosphohydrolase (4NTPPH2), EC 3.1.3.1, 3.1.3.2, 3.1.3.41
   4-nitrophenyl phosphate(2-) + H2O => H+ + phosphate + 4-Hydroxynitrobenzene, p-Nitrophenol  (cytosol)
   Genes: ECP029943810_RS02035
2. Acylamide aminohydrolase (BZAMAH), EC 3.5.1.4
   Benzamide + H2O => benzoate + Ammonium  (cytosol)
   Genes: ECP029943810_RS01025

Beta-alanine metabolism
1. Aminobutyraldehyde Dehydrogenase (ABUTD), EC 1.2.1.-, 1.2.1.19, 1.2.1.3
   4-Aminobutanal + H2O + NAD+ => 4-Aminobutanoate + 2 H+ + NADH  (cytosol)
   Genes: ECP029943810_RS07990
2. Aspartate 1-Decarboxylase (ASP1DC), EC 4.1.1.11, 4.1.1.15
   L-aspartate + H+ => beta-alanine + CO2  (cytosol)
   Genes: 1116045.3.116.peg

Transport, extracellular
1. Benzamide diffusion extracellular to periplasm (BZAMtex)
   Benzamide [extracellular space] <=> Benzamide [periplasm]

Biosynthesis of siderophore group nonribosomal peptides
1. isochorismatase (ICHORT), EC 3.3.2.1
   H2O + Isochorismate => 2,3-Dihydro-2,3-dihydroxybenzoate + Pyruvate  (cytosol)
   Genes: ECP029943810_RS03015
2. 2,3-dihydro-2,3-dihydroxybenzoate dehydrogenase (DHBD), EC 1.3.1.28
   2,3-Dihydro-2,3-dihydroxybenzoate + NAD+ <=> 2,3-Dihydroxybenzoate + H+ + NADH  (cytosol)
   Genes: ECP029943810_RS03020

Nucleotide sugar metabolism
1. Glucose-1-Phosphate Thymidylyltransferase (G1PTT), EC 2.7.7.24
   dTTP + D-Glucose 1-phosphate + H+ => dTDP-glucose(2-) + Diphosphate  (cytosol)
   Genes: ECP029943810_RS01935 or ECP029943810_RS20905 or ECP029943810_RS11675
2. DTDPglucose 4, 6-Dehydratase (TDPGDH), EC 4.2.1.46
   dTDP-glucose(2-) => dTDP-4-dehydro-6-deoxy-alpha-D-glucose(2-) + H2O  (cytosol)
   Genes: ECP029943810_RS11685 or ECP029943810_RS11610 or ECP029943810_RS20900

Heparan sulfate degradation
1. B-galactosidase (Lactulose) (GALASE_LACTL)
   H2O + Lactulose => D-Fructose + D-Galactose  (cytosol)
   Genes: 1116045.3.375_12.peg

tRNA Charging
1. glutamyl-tRNA reductase (GLUTRR), EC 1.2.1.70
   L-Glutamyl-tRNA(Glu) + H+ + NADPH => L-Glutamate 1-semialdehyde + NADP+ + tRNA (Glu)  (cytosol)
   Genes: ECP029943810_RS06695
2. Glutamyl-tRNA synthetase (GLUTRS), EC 6.1.1.17
   ATP + L-glutamate + tRNA (Glu) => AMP + L-Glutamyl-tRNA(Glu) + Diphosphate  (cytosol)
   Genes: ECP029943810_RS13420

Miscellaneous
1. Carboxylic Acid Dissociation (H2CO3D), EC 4.2.1.1
   CO2 + H2O <=> H+ + Bicarbonate  (cytosol)
   Genes: ECP029943810_RS01835 or ECP029943810_RS00565

Squalene and cholesterol synthesis
1. Isopentenyl-Diphosphate D-Isomerase (IPDDI), EC 5.3.3.2
   Isopentenyl diphosphate <=> Dimethylallyl diphosphate  (cytosol)
   Genes: ECP029943810_RS15990

Oxidative phosphorylation
1. Inorganic Diphosphatase (PPA), EC 3.6.1.1
   H2O + Diphosphate => H+ + 2 phosphate  (cytosol)
   Genes: ECP029943810_RS23420

Selenoamino acid metabolism
1. Selenophosphate Synthase (SELNPS), EC 2.7.9.3
   ATP + H2O + Selenide => AMP + phosphate + Selenophosphate  (cytosol)
   Genes: ECP029943810_RS09840

Naphthalene degradation
1. Acetyl-CoA:acetoacetyl-CoA transferase, alpha subunit (EC 2.8.3.8) (SNCOAT), EC 2.8.3.-
   Naphthyl-2-methyl-succinic acid + Succinyl-CoA <=> Naphthyl-2-methyl-succinyl-CoA + Succinate  (cytosol)
   Genes: (ECP029943810_RS09475 or ECP029943810_RS12595) and (ECP029943810_RS09475 or ECP029943810_RS12600)